Gut microbiome atlas model msp_1789: Reactions with no subsystem (part 1 of 2)
Organism: Alloprevotella tannerae (metagenomic species pangenome msp_1789)
216 reactions.

- Phosphate + PPi => H2O + Triphosphate in the cytosol. Triphosphate phosphohydrolase (EC 3.6.1.25, 3.6.1.1), no gene assigned.
- AMP + UTP <=> ADP + UDP in the cytosol. Uridine triphosphate:AMP phosphotransferase (EC 2.7.4.10), no gene assigned.
- H2O + Adenosine 3-5-bisphosphate => Phosphate + AMP + H+ in the cytosol. Adenosine 3',5'-bisphosphate 3'(2')-phosphohydrolase (EC 3.1.3.7), no gene assigned.
- CoA + 2-Amino-acetoacetate => Acetyl-CoA + Glycine in the cytosol. Acetyl-CoA:glycine C-acetyltransferase (EC 2.3.1.29), no gene assigned.
- Acetyl-CoA + Citrate <=> Acetate + (3S)-Citryl-CoA in the cytosol. Acetyl-CoA:citrate CoA-transferase (EC 2.8.3.10), no gene assigned.
- ATP + Acetate + H+ + Citrate (pro-3S)-lyase (thiol form) <=> PPi + AMP + Citrate (pro-3S)-lyase (acetyl form) in the cytosol. Acetate:citrate-(pro-3S)-lyase(thiol-form) ligase (AMP-forming) (EC 6.2.1.22), no gene assigned.
- H2O + 4-Coumaroyl-CoA <=> Acetyl-CoA + p-Hydroxybenzaldehyde in the cytosol. Enoyl-CoA hydratase/aldolase, no gene assigned.
- H2O + ATP + CO2 + Acetyl-CoA <=> ADP + Phosphate + 2 H+ + Malonyl-CoA in the cytosol. Acetyl-CoA carboxylase, mitochondrial, no gene assigned.
- 54.613 H2O + 59.98 ATP + 0.001787 NAD + 4.5e-05 NADH + 0.000335 NADPH + 0.000112 NADP + 0.000168 CoA + 0.01128 NH3 + 0.000223 FAD + 0.000223 Pyridoxal phosphate + 0.000223 S-Adenosyl-L-methionine + 0.000279 Acetyl-CoA + 0.2557 L-Glutamate + 0.000223 Heme + 0.003008 Mn2+ + 0.5953 Glycine + 0.003008 Zn2+ + 0.4991 L-Alanine + 0.2091 GTP + 0.3334 L-Lysine + 0.2342 L-Aspartate + 0.000223 GSH + 0.00376 Sulfate + 0.2874 L-Arginine + 0.1298 CTP + 0.2557 L-Glutamine + 0.2097 L-Serine + 0.000223 TPP + 0.003008 Cu2+ + 0.1493 L-Methionine + 0.1401 UTP + 0.004512 Ca2+ + 0.05523 L-Tryptophan + 0.18 L-Phenylalanine + 0.134 L-Tyrosine + 3.1e-05 Malonyl-CoA + 9.8e-05 Succinyl-CoA + 0.08899 L-Cysteine + 0.000223 Tetrahydrofolate + 0.004512 Cl- + 0.4378 L-Leucine + 0.02481 dATP + 0.03327 Putrescine + 0.0921 L-Histidine + 0.000223 5-10-Methylenetetrahydrofolate + 0.2148 L-Proline + 0.2342 L-Asparagine + 0.003008 Co2+ + 0.4119 L-Valine + 0.2465 L-Threonine + 0.000223 10-Formyltetrahydrofolate + 0.000223 Chorismate + 0.000223 Riboflavin + 0.02561 dGTP + 0.007519 Mg + 0.006744 Spermidine + 0.2823 L-Isoleucine + 0.000223 5-Methyltetrahydrofolate + 0.02561 dCTP + 0.02481 TTP + 0.000223 Siroheme + 5.5e-05 Bactoprenyl diphosphate + 0.006767 Fe2+ + 0.006767 fe3 + 0.001345 two linked disacharide tripeptide murein units (uncrosslinked, middle of chain) + 0.000605 two disacharide linked murein units, tripeptide crosslinked tetrapeptide (A2pm->D-ala) (middle of chain) + 0.005381 two linked disacharide tetrapeptide murein units (uncrosslinked, middle of chain) + 0.005448 two disacharide linked murein units, tetrapeptide corsslinked tetrapeptide (A2pm->D-ala) (middle of chain) + 0.000673 three disacharide linked murein units (tetrapeptide crosslinked tetrapeptide (A2pm->D-ala) & tetrapeptide corsslinked tetrapeptide (A2pm->D-ala)) (middle of chain) => 59.81 ADP + 58.8062 Phosphate + 0.7498 PPi + 59.81 H+ + Biomass in the cytosol. Biomass_Bacteria, no gene assigned.
- H2O + NAD + CoA + 4-Coumaroyl-CoA <=> NADH + Acetyl-CoA + H+ + 4-hydroxybenoyl-CoA in the cytosol. 4-hydroxybenzoyl-CoA formation, no gene assigned.
- H2O + 4-hydroxybenoyl-CoA <=> CoA + H+ + 4-Hydroxybenzoate in the cytosol. 4-hydroxybenzoate formation, no gene assigned.
- NAD + 4-Hydroxy-benzylalcohol <=> NADH + H+ + p-Hydroxybenzaldehyde in the cytosol. 4-hydroxy-benzyl-alcohol dehydrogenase, no gene assigned.
- Glycine + Succinyl-CoA <=> CoA + 2-Amino-3-oxoadipate in the cytosol. Succinyl-CoA:glycine C-succinyl-transferase(decarboxylating) (EC 2.3.1.37), no gene assigned.
- H+ + 2-Amino-3-oxoadipate => CO2 + 5-Aminolevulinate in the cytosol. Succinyl-CoA:glycine C-succinyl-transferase(decarboxylating) (EC 2.3.1.37), no gene assigned.
- Glycine + H+ + Lipoamide <=> CO2 + S-aminomethyldihydrolipoamide in the cytosol. glycine-cleavage complex (lipoamide), mitochondrial (EC 1.4.4.2), no gene assigned.
- Tetrahydrofolate + S-aminomethyldihydrolipoamide <=> NH3 + 5-10-Methylenetetrahydrofolate + Dihydrolipoamide in the cytosol. glycine-cleavage system (lipoamide) irreversible, mitochondrial (EC 2.1.2.10), no gene assigned.
- 5-10-Methylenetetrahydrofolate + dUMP + FMNH2 <=> FMN + Tetrahydrofolate + dTMP in the cytosol. TMDSf (EC 2.1.1.45), no gene assigned.
- CoA + Pyruvate + FMN + H+ => CO2 + Acetyl-CoA + FMNH2 in the cytosol. PDH2 (EC 1.2.7.1), no gene assigned.
- NAD + Dihydrolipoamide <=> NADH + H+ + Lipoamide in the cytosol. Dihydrolipoamide:NAD+ oxidoreductase (EC 1.8.1.4), no gene assigned.
- PPi + L-Serine => Phosphate + H+ + phosphoserine in the cytosol. Pyrophosphate:L-serine O-phosphotransferase (EC 2.7.1.80), no gene assigned.
- ATP + D-Fructose => ADP + D-fructose-6-phosphate in the cytosol. ATP:D-fructose 6-phosphotransferase (EC 2.7.1.1, 2.7.1.4), no gene assigned.
- D-glucose-6-phosphate <=> D-fructose-6-phosphate in the cytosol. D-Glucose-6-phosphate ketol-isomerase (EC 5.3.1.9), no gene assigned.
- H2O + D-Glucosamine1-phosphate <=> NH3 + D-fructose-6-phosphate in the cytosol. Glucosamine-6-phosphate deaminase, no gene assigned.
- H2O + Glycerone-phosphate => Phosphate + H+ + Glycerone in the cytosol. Glycerone phosphate phosphohydrolase (alkaline optimum) (EC 3.1.3.1), no gene assigned.
- H2O + Cystathionine <=> NH3 + Pyruvate + Homocysteine in the cytosol. Cystathionine L-homocysteine-lyase (deaminating) (EC 4.4.1.8), no gene assigned.
- Pyruvate + L-2,4-Diaminobutyrate <=> L-Alanine + L-Aspartate4-semialdehyde in the cytosol. L-2,4-Diaminobutanoate:pyruvate aminotransferase (EC 2.6.1.46), no gene assigned.
- ATP + 2 L-Alanine <=> ADP + Phosphate + Ala-Ala in the cytosol. L-amino acid ligase (Ala-Ala), no gene assigned.
- two linked disacharide pentapeptide murein units (uncrosslinked, middle of chain) <=> Ala-Ala + two disacharide linked murein units, pentapeptide corsslinked tripeptide (A2pm->A2pm) (middle of chain) in the cytosol. murein crosslinking transpeptidase 1B:(A2pm->A2pm) (periplasm), no gene assigned.
- H2O + two disacharide linked murein units, pentapeptide corsslinked tripeptide (A2pm->A2pm) (middle of chain) <=> two linked disacharide pentapeptide and tripeptide murein units (uncrosslinked, middle of chain) in the cytosol. murein L,D-endopeptidase (murein5px3p) (periplasm), no gene assigned.
- H2O + two linked disacharide pentapeptide and tripeptide murein units (uncrosslinked, middle of chain) <=> D-Alanine + two linked disacharide tetrapeptide and tripeptide murein units (uncrosslinked, middle of chain) in the cytosol. murein D,D-carboxypeptidase (murein5p3p) (periplasm) (EC 3.4.16.4), no gene assigned.
- three linked disacharide pentapeptide murein units (uncrosslinked, middle of chain) <=> 2 D-Alanine + three disacharide linked murein units (pentapeptide crosslinked tetrapeptide (A2pm->D-ala) tetrapeptide corsslinked tetrapeptide (A2pm->D-ala)) (middle of chain) in the cytosol. murein crosslinking transpeptidase 1A:(A2pm->D-ala) (periplasm), no gene assigned.
- H2O + two disacharide linked murein units, pentapeptide crosslinked tetrapeptide (A2pm->D-ala) (middle of chain) <=> D-Alanine + two disacharide linked murein units, tetrapeptide corsslinked tetrapeptide (A2pm->D-ala) (middle of chain) in the cytosol. murein D,D-carboxypeptidase (murein5px4p) (periplasm) (EC 3.4.16.4), no gene assigned.
- H2O + three disacharide linked murein units (pentapeptide crosslinked tetrapeptide (A2pm->D-ala) tetrapeptide corsslinked tetrapeptide (A2pm->D-ala)) (middle of chain) <=> D-Alanine + three disacharide linked murein units (tetrapeptide crosslinked tetrapeptide (A2pm->D-ala) & tetrapeptide corsslinked tetrapeptide (A2pm->D-ala)) (middle of chain) in the cytosol. murein D,D-carboxypeptidase (murein5px4px4p) (periplasm) (EC 3.4.16.4), no gene assigned.
- H2O + two linked disacharide pentapeptide murein units (uncrosslinked, middle of chain) <=> D-Alanine + two linked disacharide pentapeptide and tetrapeptide murein units (uncrosslinked, middle of chain) in the cytosol. murein D,D-carboxypeptidase (murein5p5p) (periplasm) (EC 3.4.16.4), no gene assigned.
- H2O + two linked disacharide pentapeptide and tetrapeptide murein units (uncrosslinked, middle of chain) <=> D-Alanine + two linked disacharide tetrapeptide murein units (uncrosslinked, middle of chain) in the cytosol. murein D,D-carboxypeptidase (murein5p4p) (periplasm) (EC 3.4.16.4), no gene assigned.
- H2O + two linked disacharide tetrapeptide and tripeptide murein units (uncrosslinked, middle of chain) <=> D-Alanine + two linked disacharide tripeptide murein units (uncrosslinked, middle of chain) in the cytosol. murein L,D-carboxypeptidase (murein4p3p) (periplasm) (EC 3.4.17.13), no gene assigned.
- H2O + two disacharide linked murein units, pentapeptide crosslinked tetrapeptide (A2pm->D-ala) (middle of chain) <=> two linked disacharide pentapeptide and tetrapeptide murein units (uncrosslinked, middle of chain) in the cytosol. murein D,D-endopeptidase (murein5px4p) (periplasm), no gene assigned.
- H2O + two disacharide linked murein units, tripeptide crosslinked tetrapeptide (A2pm->D-ala) (middle of chain) <=> two linked disacharide tetrapeptide and tripeptide murein units (uncrosslinked, middle of chain) in the cytosol. murein D,D-endopeptidase (murein3px4p) (periplasm), no gene assigned.
- L-Aspartate4-semialdehyde + 6-deoxy-5-ketomannitol 1-phosphate <=> Glyceraldehyde3-phosphate + 3,7-dideoxy-D-threo-hepto-2-amino-6-ulosonate in the cytosol. 6-deoxy-5-ketomannitol 1-phosphate:L-aspartate semialdehyde ligase, no gene assigned.
- TPP + D-Xylulose5-phosphate <=> Glyceraldehyde3-phosphate + 2-(1,2-Dihydroxyethyl)-TPP in the cytosol. D-xylulose-5-phosphate:thiamin diphosphate (EC 2.2.1.1, 2.2.1.3), no gene assigned.
- TPP + Sedoheptulose7-phosphate <=> ribose-5-phosphate + 2-(1,2-Dihydroxyethyl)-TPP in the cytosol. D-Sedoheptulose-7-phosphate:thiamin diphosphate (EC 2.2.1.1), no gene assigned.
- H2O + NAD + 3,7-dideoxy-D-threo-hepto-2-amino-6-ulosonate <=> NADH + NH3 + H+ + 3,7-dideoxy-D-threo-hepto-2,6-diulosonate in the cytosol. 3,7-dideoxy-D-threo-hepto-2,6-diulosonate synthase, no gene assigned.
- 3,7-dideoxy-D-threo-hepto-2,6-diulosonate <=> 5-Dehydroquinate in the cytosol. 3-dehydroquinate synthase, no gene assigned.
- 5-Dehydroquinate => H2O + 5-Dehydroshikimate in the cytosol. 3-dehydroquinate dehydratase, no gene assigned.
- NADPH + H+ + 5-Dehydroshikimate => NADP + Shikimate in the cytosol. Shikimate:NADP+ 5-oxidoreductase (EC 1.1.1.25), no gene assigned.
- CoA + Pyruvate + Oxidizedferredoxin => CO2 + Acetyl-CoA + H+ + Reducedferredoxin in the cytosol. rxn05938 (EC 1.2.7.1), no gene assigned.
- NADP + H+ + Reducedferredoxin <=> NADPH + Oxidizedferredoxin in the cytosol. Ferredoxin:NADP+ oxidoreductase (EC 1.18.1.2), no gene assigned.
- CO2 + H+ + Succinyl-CoA + Reducedferredoxin <=> CoA + 2-Oxoglutarate + Oxidizedferredoxin in the cytosol. 2-oxoglutarate synthase (rev) (EC 1.2.7.3), no gene assigned.
- 2-Oxoglutarate + 4-Hydroxy-L-glutamate <=> L-Glutamate + 4-Hydroxy-2-oxoglutarate in the cytosol. 4-Hydroxy-L-glutamate:2-oxoglutarate aminotransferase (EC 2.6.1.23, 2.6.1.1), no gene assigned.
- 2-Oxoglutarate + L-Glutamine + coenzyme ferredoxin 420-2 (reduced) <=> 2 L-Glutamate + coenzyme ferredoxin 420-2 (oxidized) in the cytosol. glutamate synthase (F420), no gene assigned.
- H2O + coenzyme F390 (guanosine) <=> H+ + GMP + coenzyme ferredoxin 420-2 (oxidized) in the cytosol. coenzyme F390 hydrolase (GTP), no gene assigned.
- GTP + coenzyme ferredoxin 420-2 (oxidized) <=> PPi + coenzyme F390 (guanosine) in the cytosol. coenzyme F390 synthetase (GTP), no gene assigned.
- NADPH + H+ + Isopentenyldiphosphate + coenzyme ferredoxin 420-2 (oxidized) <=> NADP + DMAPP + coenzyme ferredoxin 420-2 (reduced) in the cytosol. isopentenyl diphosphate isomerase (type3), no gene assigned.
- NADPH + CO2 + 2-Oxoglutarate => NADP + 2 H+ + Oxalosuccinate in the cytosol. Oxalosuccinate:NADP+ oxidoreductase (decarboxylating) (EC 1.1.1.42), no gene assigned.
- H2O + FAD + 2-Oxoglutarate => CO2 + Succinate + FADH2 in the cytosol. AKO, no gene assigned.
- NADH + 2-Oxoglutarate + H+ => NAD + 2-Hydroxyglutarate in the cytosol. rxn11732 (EC 1.1.1.95), no gene assigned.
- CoA + 2-Oxobutyrate + Oxidizedferredoxin <=> CO2 + H+ + Propionyl-CoA + Reducedferredoxin in the cytosol. 2-oxobutanoate:ferredoxin 2-oxidoreductase (CoA-propionylating) (EC 1.2.7.1, 1.2.7.2), no gene assigned.
- Pyruvate + TTP <=> Phosphoenolpyruvate + dTDP in the cytosol. rxn90005 (EC 2.7.1.40), no gene assigned.
- H2O + S-Ribosylhomocysteine => D-Ribose + Homocysteine in the cytosol. S-(5-deoxy-D-ribos-5-yl)-L-homocysteine homocysteine-lyase (EC 4.4.1.21), no gene assigned.
- ATP + H+ + D-Ribose + Nicotinamide <=> H2O + ADP + Nicotinamide ribonucleotide in the cytosol. nicotinamide riboside kinase, no gene assigned.
- Citrate <=> Isocitrate in the cytosol. citrate hydro-lyase (EC 4.2.1.3), no gene assigned.
- H2O + Lactose-6-phosphate => Phosphate + H+ + LACT in the cytosol. Lactose 6-phosphate galactohydrolase (EC 3.2.1.23), no gene assigned.
- H2O + LACT => D-Glucose + Galactose in the cytosol. Lactose galactohydrolase (EC 3.2.1.108, 3.2.1.23), no gene assigned.
- Maltose + Maltohexaose <=> D-Glucose + Maltoheptaose in the cytosol. Amylomaltase (maltohexaose) (EC 2.4.1.25), no gene assigned.
- ATP + D-Glucose => ADP + beta-D-Glucose 6-phosphate in the cytosol. Glucokinase (EC 2.7.1.2), no gene assigned.
- dTDPglucose <=> dTDP-galactose in the cytosol. dTDPglucose 4-epimerase (EC 5.1.3.2), no gene assigned.
- H2O + 3'-Ribonucleotide => Phosphate + H+ + Ribonucleoside in the cytosol. 3'-Ribonucleotide phosphohydrolase (EC 3.1.3.6), no gene assigned.
- H2O + 2',3'-Cyclic nucleotide => Nucleoside 3'-phosphate in the cytosol. Nucleoside-2',3'-cyclic-phosphate 3'-nucleotidohydrolase (EC 3.1.4.16), no gene assigned.
- H2O + Galactosylglycerol => Glycerol + Galactose in the cytosol. Galactosylglycerol galactohydrolase (EC 3.2.1.23), no gene assigned.
- H2O + Globoside => N-Acetyl-D-chondrosamine + Trihexosylceramide in the cytosol. Trihexosylceramide N-acetylhexosaminohydrolase (EC 3.2.1.52), no gene assigned.
- ATP + NH3 + Undecaprenyl-diphospho-N-acetylmuramoyl--N-acetylglucosamine-L-ala-D-glu-meso-2-6-diaminopimeloyl-D-ala-D-ala => ADP + Phosphate + H+ + Undecaprenyl-diphospho-N-acetylmuramoyl-(N-acetylglucosamine)-L-alanyl-D-glutaminyl-meso-2,6-diaminopimeloyl-D-alanyl-D-alanine in the cytosol. Undecaprenyl-diphospho-N-acetylmuramoyl-(N-acetylglucosamine)- (EC 6.3.1.2), no gene assigned.
- H2O + GA1 => Galactose + GA2 in the cytosol. Gal-beta1->3GalNAc-beta1->4Gal-beta1->4Glc-beta1->1'Cer (EC 3.2.1.23), no gene assigned.
- H2O + GA2 => N-Acetyl-D-chondrosamine + LacCer in the cytosol. beta-D-Galactosyl-1,4-beta-D-glucosylceramide (EC 3.2.1.52), no gene assigned.
- Undecaprenylphosphate + UDP-N-acetylmuramoyl-L-alanyl-D-glutamyl-L-lysyl-D-alanyl-D-alanine <=> UMP + N-acetylmuramoyl-L-alanyl-D-glutamyl-L-lysyl-D-alanyl-D-alanine-diphosphoundecaprenol in the cytosol. UDPMurAc(oyl-L-Ala-D-gamma-Glu-L-Lys-D-Ala-D-Ala):undecaprenyl- (EC 2.7.8.13), no gene assigned.
- UDP-N-acetylglucosamine + N-acetylmuramoyl-L-alanyl-D-glutamyl-L-lysyl-D-alanyl-D-alanine-diphosphoundecaprenol <=> UDP + Undecaprenyl-diphospho-N-acetylmuramoyl-(N-acetylglucosamine)-L-alanyl-D-glutamyl-L-lysyl-D-alanyl-D-alanine in the cytosol. UDP-N-acetylglucosamine-N-acetylmuramyl-(pentapeptide)pyrophosphoryl-undecaprenol N-acetylglucosamine transferase (EC 2.4.1.227), no gene assigned.
- ATP + NH3 + Undecaprenyl-diphospho-N-acetylmuramoyl-(N-acetylglucosamine)-L-alanyl-D-glutamyl-L-lysyl-D-alanyl-D-alanine => ADP + Phosphate + H+ + Undecaprenyl-diphospho-N-acetylmuramoyl-(N-acetylglucosamine)-L-alanyl-D-glutaminyl-L-lysyl-D-alanyl-D-alanine in the cytosol. Undecaprenyl-diphospho-N-acetylmuramoyl-(N-acetylglucosamine)- (EC 6.3.1.2), no gene assigned.
- H2O + 5'-Ribonucleotide => Phosphate + H+ + Ribonucleoside in the cytosol. 5'-ribonucleotide phosphohydrolase (EC 3.1.3.5), no gene assigned.
- ATP + CoA + H+ + fa1 => PPi + AMP + fa1coa in the cytosol. FACOAL140(ISO) (EC 6.2.1.3), no gene assigned.
- ATP + CoA + H+ + fa4 => PPi + AMP + fa4coa in the cytosol. FACOAL150(anteiso) (EC 6.2.1.3), no gene assigned.
- ATP + CoA + H+ + fa3 => PPi + AMP + fa3coa in the cytosol. FACOAL150(ISO) (EC 6.2.1.3), no gene assigned.
- ATP + CoA + H+ + fa6 => PPi + AMP + fa6coa in the cytosol. FACOAL160(ISO) (EC 6.2.1.3), no gene assigned.
- ATP + CoA + H+ + fa12 => PPi + AMP + fa12coa in the cytosol. FACOAL170(anteiso) (EC 6.2.1.3), no gene assigned.
- ATP + CoA + H+ + fa11 => PPi + AMP + fa11coa in the cytosol. FACOAL170(ISO) (EC 6.2.1.3), no gene assigned.
- NADH + NH3 + 2-Oxo acid => H2O + NAD + alpha-Amino acid in the cytosol. rxn05778 (EC 1.4.1.1, 1.4.1.2, 1.4.1.3, 1.4.1.4, 1.4.1.5, 1.4.1.7, 1.4.1.8, 1.4.1.9, 1.4.1.10, 1.4.1.12, 1.4.1.15, 1.4.1.19, 1.4.1.20), no gene assigned.
- NADPH + NH3 + 2-Oxo acid => H2O + NADP + alpha-Amino acid in the cytosol. rxn05779 (EC 1.4.1.1, 1.4.1.2, 1.4.1.3, 1.4.1.4, 1.4.1.5, 1.4.1.7, 1.4.1.8, 1.4.1.9, 1.4.1.10, 1.4.1.12, 1.4.1.15, 1.4.1.19, 1.4.1.20), no gene assigned.
- H2O + Phosphate monoester => Phosphate + Alcohol + H+ in the cytosol. Orthophosphoric-monoester phosphohydrolase (alkaline optimum) (EC 3.1.3.1, 3.1.3.2), no gene assigned.
- H2O + Alcohol + R-S-S-R => 2 RSH + ROOH in the cytosol. thiol-containing-reductant:hydroperoxide oxidoreductase (EC 1.11.1.15), no gene assigned.
- 2 RSH + ROOH <=> H2O + ROH + R-S-S-R in the cytosol. thiol-containing-reductant:hydroperoxide oxidoreductase (EC 1.11.1.15), no gene assigned.
- 2 NADH + H+ + L-Histidine => H2O + 2 NAD + L-Histidinal in the cytosol. L-Histidinal:NAD+ oxidoreductase (EC 1.1.1.23), no gene assigned.
- NADH + H+ + Q => NAD + QH2 in the cytosol. NADH:ubiquinone oxidoreductase (EC 1.6.5.3), no gene assigned.
- S-Adenosyl-L-methionine + DNA adenine => S-Adenosyl-homocysteine + H+ + DNA 6-methylaminopurine in the cytosol. rxn06285 (EC 2.1.1.72), no gene assigned.
- 2 S-Adenosyl-L-methionine + UroporphyrinogenIII <=> 2 S-Adenosyl-homocysteine + 4 H+ + Sirohydrochlorin in the cytosol. uroporphyrinogen methyltransferase (EC 2.1.1.107), no gene assigned.
- Fe2+ + Sirohydrochlorin <=> 2 H+ + Siroheme in the cytosol. sirohydrochlorin ferrochelatase, no gene assigned.
- H2O + alpha-L-Fucoside => Alcohol + L-Fucose in the cytosol. alpha-L-fucoside fucohydrolase (EC 3.2.1.51), no gene assigned.
- Base Q + tRNA guanine => H+ + Guanine + tRNA queuine in the cytosol. tRNA-guanine:queuine tRNA-ribosyltransferase (EC 2.4.2.29), no gene assigned.
- H2O + Monoamide of a dicarboxylic acid => NH3 + Dicarboxylate in the cytosol. Monoamide of a dicarboxylic acid amidohydrolase (EC 3.5.1.3), no gene assigned.
- NAD + Protein dithiol => NADH + H+ + Protein disulfide in the cytosol. NADH:protein-disulfide oxidoreductase (EC 1.8.1.8), no gene assigned.
- NADP + Protein dithiol <=> NADPH + H+ + Protein disulfide in the cytosol. NADPH:protein-disulfide oxidoreductase (EC 1.8.1.8), no gene assigned.
- H2O + N-Substituted aminoacyl-tRNA => H+ + tRNA + N-Substituted amino acid in the cytosol. Aminoacyl-tRNA aminoacylhydrolase (EC 3.1.1.29), no gene assigned.
- trdrd + Ribonucleoside diphosphate => H2O + 2'-Deoxyribonucleoside diphosphate + trdox in the cytosol. 2'-Deoxyribonucleoside diphosphate:oxidized-thioredoxin (EC 1.17.4.1), no gene assigned.
- H2O + GM1 => Galactose + GM2 in the cytosol. D-Galactosyl-N-acetyl-D-galactosaminyl-(N-acetylneuraminyl)-D- (EC 3.2.1.23), no gene assigned.
- S-Adenosyl-L-methionine + Dihydroflavodoxin + [Formate C-acetyltransferase]-glycine <=> L-Methionine + 5'-Deoxyadenosine + Flavodoxin semiquinone + [Formate C-acetyltransferase]-glycin-2-yl radical in the cytosol. Formate acetyltransferase-glycine (EC 1.97.1.4), no gene assigned.